Cardiolipin Biosynthesis CL(20:4(5Z,8Z,11Z,14Z)/16:0/18:2(9Z,12Z)/18:0) (SMP0681924)

Organism: Rattus norvegicus
Category: Metabolite Pathway / Metabolic
Propagated by homology from SMP0233528

Summary
Cardiolipin (CL) is an important component of the inner mitochondrial membrane where it constitutes about 20% of the total lipid composition. It is essential for the optimal function of numerous enzymes that are involved in mitochondrial energy metabolism (Wikipedia). Cardiolipin biosynthesis occurs mainly in the mitochondria, but there also exists an alternative synthesis route for CDP-diacylglycerol that takes place in the endoplasmic reticulum. This second route may supplement this pathway. All membrane-localized enzymes are coloured dark green in the image. First, dihydroxyacetone phosphate (or glycerone phosphate) from glycolysis is used by the cytosolic enzyme glycerol-3-phosphate dehydrogenase [NAD(+)] to synthesize sn-glycerol 3-phosphate. Second, the mitochondrial outer membrane enzyme glycerol-3-phosphate acyltransferase esterifies an acyl-group to the sn-1 position of sn-glycerol 3-phosphate to form 1-acyl-sn-glycerol 3-phosphate (lysophosphatidic acid or LPA). Third, the enzyme 1-acyl-sn-glycerol-3-phosphate acyltransferase converts LPA into phosphatidic acid (PA or 1,2-diacyl-sn-glycerol 3-phosphate) by esterifying an acyl-group to the sn-2 position of the glycerol backbone. PA is then transferred to the inner mitochondrial membrane to continue cardiolipin synthesis. Fourth, magnesium-dependent phosphatidate cytidylyltransferase catalyzes the conversion of PA into CDP-diacylglycerol. Fifth, CDP-diacylglycerol--glycerol-3-phosphate 3-phosphatidyltransferase synthesizes phosphatidylglycerophosphate (PGP). Sixth, phosphatidylglycerophosphatase and protein-tyrosine phosphatase dephosphorylates PGP to form phosphatidylglycerol (PG). Last, cardiolipin synthase catalyzes the synthesis of cardiolipin by transferring a phosphatidyl group from a second CDP-diacylglycerol to PG. It requires a divalent metal cation cofactor.

References
PMID 15057822, PMID 22673903, PMID 15489334, PMID 15632090